One subsystem of Path2Models BMID000000141425, a genome-scale metabolic model of Thermosediminibacter oceani (strain ATCC BAA-1034 / DSM 16646 / JW/IW-1228P): 90 reactions and 106 genes.
The model assigns no subsystems; reactions are grouped by the KEGG pathway of their KEGG reaction, so a group may be only a fragment of its pathway. Arrows are two-way because the pipeline did not curate directions.

reaction | equation | compartment | EC | gene rule | PMID
ATP:pyruvate 2-O-phosphotransferase | pyruvate + ATP <=> H(+) + ADP + phosphoenolpyruvate | intracellular | 2.7.1.40 | Toce_0871 or Toce_1649 or MetaCyc_GHIS_880_MONOMER | -
GTP:pyruvate 2-O-phosphotransferase | H(+) + pyruvate + GTP <=> H(+) + GDP(2-) + phosphoenolpyruvate | intracellular | 2.7.1.40 | Toce_0871 or Toce_1649 | -
2'-Deoxyguanosine 5'-diphosphate:oxidized-thioredoxin 2'-oxidoreductase | thioredoxin + GDP(2-) <=> thioredoxin disulfide + H2O + dGDP | intracellular | 1.17.4.1 | Toce_2133 | -
ATP:dGMP phosphotransferase | dGDP + ADP <=> ATP + dGMP(2-) | intracellular | 2.7.4.12, 2.7.4.8 | Toce_1022 | -
2'-Deoxyguanosine 5'-monophosphate phosphohydrolase | H2O + dGMP(2-) <=> 2'-deoxyguanosine + phosphate | intracellular | 3.1.3.2, 3.1.3.31, 3.1.3.5, 3.1.3.6, 3.6.1.11 | Toce_1169 | -
Deoxyguanosine:orthophosphate ribosyltransferase | guanine + 2-deoxy-alpha-D-ribose 1-phosphate(2-) <=> 2'-deoxyguanosine + phosphate | intracellular | 2.4.2.1, 2.4.2.4 | Toce_0595 or MetaCyc_GHIS_603_MONOMER | -
dGTP triphosphohydrolase | H2O + dGTP(3-) <=> H(+) + triphosphate(4-) + 2'-deoxyguanosine | intracellular | 3.1.5.1 | Toce_0512 or Toce_0930 or MetaCyc_GHIS_520_MONOMER or MetaCyc_GHIS_939_MONOMER | -
ATP:deoxyguanosine 5'-phosphotransferase | H(+) + dGMP(2-) + ADP <=> ATP + 2'-deoxyguanosine | intracellular | 2.7.1.113, 2.7.1.74 | Toce_1169 | -
2'-Deoxyguanosine 5'-triphosphate diphosphohydrolase | H2O + dGTP(3-) <=> H(+) + diphosphate(3-) + dGMP(2-) | intracellular | 3.5.4.25, 3.6.1.-, 3.6.1.19, 3.6.1.23, 3.6.1.55, 3.6.1.56 | Toce_1782 | -
5-phosphoribosylamine:diphosphate phospho-alpha-D-ribosyltransferase (glutamate-amidating) | H2O + L-glutamine zwitterion + 5-phosphoribosyl diphosphate <=> diphosphate(3-) + 5-phosphonato-D-ribosylaminium(1-) + L-glutamate | intracellular | 2.4.2.14 | Toce_1501 or MetaCyc_GHIS_1533_MONOMER | -
Xanthosine-5'-phosphate:L-glutamine amido-ligase (AMP-forming) | H2O + 5'-xanthylate(2-) + ATP + L-glutamine zwitterion <=> 2 H(+) + diphosphate(3-) + GMP(3-) + AMP + L-glutamate | intracellular | 6.3.4.1, 6.3.5.2 | Toce_0353 or MetaCyc_GHIS_361_MONOMER | -
5'-Phosphoribosylformylglycinamide:L-glutamine amido-ligase (ADP-forming) | H2O + ATP + L-glutamine zwitterion + N(2)-formyl-N(1)-(5-phospho-D-ribosyl)glycinamide(2-) <=> H(+) + 2-(Formamido)-N1-(5-prime-phosphoribosyl)acetamidine + ADP + L-glutamate + phosphate | intracellular | 6.3.5.3 | Toce_1502 or Toce_1503 or Toce_1504 or MetaCyc_GHIS_1536_MONOMER or MetaCyc_GHIS_1534_MONOMER or MetaCyc_GHIS_1535_MONOMER | -
2-(Formamido)-N1-(5-phosphoribosyl)acetamidine cyclo-ligase (ADP-forming) | H(+) + ATP + 2-(Formamido)-N1-(5-prime-phosphoribosyl)acetamidine <=> H(+) + 5-amino-1-(5-phosphonato-D-ribosyl)imidazol-3-ium + ADP + phosphate | intracellular | 6.3.3.1 | Toce_1500 or MetaCyc_GHIS_1532_MONOMER | -
1-(5-phospho-D-ribosyl)-5-amino-4-imidazolecarboxylate carboxy-lyase | 2 H(+) + 5-amino-1-(5-phosphonato-D-ribosyl)imidazole-4-carboxylate <=> CO(2) + 5-amino-1-(5-phosphonato-D-ribosyl)imidazol-3-ium | intracellular | 4.1.1.21 | MetaCyc_GHIS_1538_MONOMER | -
5-amino-1-(5-phospho-D-ribosyl)imidazole:carbon-dioxide ligase (ADP-forming) | 2 H(+) + 5-carboxylatoamino-1-(5-O-phosphonato-D-ribosyl)imidazole(3-) + ADP + phosphate <=> ATP + 5-amino-1-(5-phosphonato-D-ribosyl)imidazol-3-ium + bicarbonate | intracellular | 6.3.4.18 | - | -
R04732 | H(+) + CO(2) + 4-aminoimidazole <=> H(+) + 5-Amino-4-imidazole carboxylate | intracellular | 4.1.1.- | - | -
R04857 | H(+) + H(+) + H2O + 4-ureido-5-imidazole carboxylate <=> CO(2) + NH4(+) + 5-Amino-4-imidazole carboxylate | intracellular | 3.5.3.- | - | -
Xanthosine-5'-phosphate:ammonia ligase (AMP-forming) | 2 H(+) + diphosphate(3-) + GMP(3-) + AMP <=> NH4(+) + 5'-xanthylate(2-) + ATP | intracellular | 6.3.4.1, 6.3.5.2 | Toce_0353 or MetaCyc_GHIS_361_MONOMER | -
Deoxyadenosine aminohydrolase | H(+) + H2O + 2'-deoxyadenosine <=> NH4(+) + 2'-deoxyinosine | intracellular | 3.5.4.17, 3.5.4.4 | - | -
Deoxyinosine:orthophosphate ribosyltransferase | hypoxanthine + 2-deoxy-alpha-D-ribose 1-phosphate(2-) <=> phosphate + 2'-deoxyinosine | intracellular | 2.4.2.1, 2.4.2.4 | Toce_0595 or MetaCyc_GHIS_603_MONOMER | -
Adenosine aminohydrolase | H(+) + H2O + adenosine <=> NH4(+) + inosine | intracellular | 3.5.4.4 | - | -
Inosine 5'-monophosphate phosphohydrolase | inosine + phosphate <=> IMP(2-) + H2O | intracellular | 3.1.3.1, 3.1.3.31, 3.1.3.5 | Toce_1169 or MetaCyc_GHIS_1185_MONOMER or MetaCyc_GHIS_1701_MONOMER | -
IMP:L-aspartate ligase (GDP-forming) | H(+) + IMP(2-) + L-aspartate(1-) + GTP <=> 2 H(+) + GDP(2-) + N(6)-(1,2-dicarboxylatoethyl)-AMP(4-) + phosphate | intracellular | 6.3.4.4 | Toce_2248 or MetaCyc_GHIS_2312_MONOMER | -
N6-(1,2-dicarboxyethyl)AMP AMP-lyase (fumarate-forming) | AMP + fumarate(2-) <=> N(6)-(1,2-dicarboxylatoethyl)-AMP(4-) | intracellular | 4.3.2.2 | Toce_1174 or MetaCyc_GHIS_1190_MONOMER | -
ATP:GMP phosphotransferase | H(+) + GMP(3-) + ATP <=> GDP(2-) + ADP | intracellular | 2.7.4.8 | Toce_1022 or MetaCyc_GHIS_1034_MONOMER | -
polyribonucleotide:phosphate guanylyltransferase | A 3'-phosphopolynucleotide + phosphate <=> GDP(2-) + A 3'-phosphopolynucleotide | intracellular | 2.7.7.8 | Toce_1231 | -
polyribonucleotide:phosphate adenylyltransferase | A 3'-phosphopolynucleotide + phosphate <=> A 3'-phosphopolynucleotide + ADP | intracellular | 2.7.7.8 | Toce_1231 | -
ATP:polynucleotide adenylyltransferase | ATP + A 3'-phosphopolynucleotide <=> diphosphate(3-) + A 3'-phosphopolynucleotide | intracellular | 2.7.7.19, 2.7.7.48, 2.7.7.6 | Toce_0111 or Toce_0112 or Toce_0147 or Toce_1023 | -
GTP:RNA guanylyltransferase (DNA-directed) | A 3'-phosphopolynucleotide + GTP <=> diphosphate(3-) + A 3'-phosphopolynucleotide | intracellular | 2.7.7.48, 2.7.7.6 | Toce_0111 or Toce_0112 or Toce_0147 or Toce_1023 | -
Deoxyadenosine 5'-triphosphate:DNA deoxynucleotidyltransferase (DNA-directed) | diphosphate(3-) + DNA <=> dATP + DNA | intracellular | 2.7.7.7 | Toce_0002 or Toce_0014 or Toce_0096 or Toce_0868 or Toce_0896 or Toce_1242 or Toce_1653 or Toce_2148 | -
2'-Deoxyadenosine 5'-triphosphate:oxydized-thioredoxin 2'-oxidoreductase | thioredoxin + ATP <=> thioredoxin disulfide + H2O + dATP | intracellular | 1.17.4.2 | Toce_1992 | -
ATP:dADP phosphotransferase | ATP + dADP <=> dATP + ADP | intracellular | 2.7.4.6 | Toce_1649 or Toce_0871 or MetaCyc_GHIS_1681_MONOMER | -
dATP:pyruvate 2-O-phosphotransferase | pyruvate + dATP <=> H(+) + dADP + phosphoenolpyruvate | intracellular | 2.7.1.40 | Toce_0871 or Toce_1649 | -
2'-Deoxyadenosine 5'-diphosphate:oxidized-thioredoxin 2'-oxidoreductase | thioredoxin + ADP <=> thioredoxin disulfide + H2O + dADP | intracellular | 1.17.4.1 | Toce_2133 or MetaCyc_GHIS_2187_MONOMER | -
ATP:dAMP phosphotransferase | dADP + ADP <=> ATP + dAMP | intracellular | 2.7.4.11, 2.7.4.3 | Toce_0139 | -
2'-Deoxyadenosine 5'-monophosphate phosphohydrolase | H2O + dAMP <=> 2'-deoxyadenosine + phosphate | intracellular | 3.1.3.5 | Toce_1169 | -
Deoxyadenosine:orthophosphate ribosyltransferase | adenine + 2-deoxy-alpha-D-ribose 1-phosphate(2-) <=> 2'-deoxyadenosine + phosphate | intracellular | 2.4.2.1, 2.4.2.4 | Toce_0595 | -
ATP:deoxyadenosine 5'-phosphotransferase | H(+) + dAMP + ADP <=> ATP + 2'-deoxyadenosine | intracellular | 2.7.1.74, 2.7.1.76 | Toce_1169 | -
2'-Deoxyguanosine 5'-triphosphate:oxydized-thioredoxin 2'-oxidoreductase | thioredoxin + GTP <=> thioredoxin disulfide + H2O + dGTP(3-) | intracellular | 1.17.4.2 | Toce_1992 | -
ATP:dGDP phosphotransferase | H(+) + ATP + dGDP <=> dGTP(3-) + ADP | intracellular | 2.7.4.6 | Toce_1649 or Toce_0871 or MetaCyc_GHIS_1681_MONOMER | -
Deoxyguanosine 5'-triphosphate:DNA deoxynucleotidyltransferase (DNA-directed) | diphosphate(3-) + DNA <=> dGTP(3-) + DNA | intracellular | 2.7.7.7 | Toce_0002 or Toce_0014 or Toce_0096 or Toce_0868 or Toce_0896 or Toce_1242 or Toce_1653 or Toce_2148 | -
dGTP:pyruvate 2-O-phosphotransferase | pyruvate + dGTP(3-) <=> H(+) + dGDP + phosphoenolpyruvate | intracellular | 2.7.1.40 | Toce_0871 or Toce_1649 | -
AMP:diphosphate phospho-D-ribosyltransferase | adenine + 5-phosphoribosyl diphosphate <=> diphosphate(3-) + AMP | intracellular | 2.4.2.7, 2.4.2.8 | Toce_1365 or MetaCyc_GHIS_1383_MONOMER | -
IMP:diphosphate phospho-D-ribosyltransferase | hypoxanthine + 5-phosphoribosyl diphosphate <=> diphosphate(3-) + IMP(2-) | intracellular | 2.4.2.8 | Toce_2097 or MetaCyc_GHIS_2144_MONOMER | -
IMP:NAD+ oxidoreductase | H(+) + NADH(2-) + 5'-xanthylate(2-) <=> IMP(2-) + H2O + NAD(+) | intracellular | 1.1.1.205 | Toce_2129 or MetaCyc_GHIS_2183_MONOMER | -
Inosine 5'-triphosphate pyrophosphohydrolase | H2O + ITP(3-) <=> H(+) + diphosphate(3-) + IMP(2-) | intracellular | 3.6.1.-, 3.6.1.19, 3.6.1.8 | Toce_1782 | -
IMP 1,2-hydrolase (decyclizing) | IMP(2-) + H2O <=> 5-formamido-1-(5-phospho-D-ribosyl)imidazole-4-carboxamide(2-) | intracellular | 2.1.2.3, 3.5.4.10 | Toce_1498 or MetaCyc_GHIS_1530_MONOMER | -
10-Formyltetrahydrofolate:5'-phosphoribosyl-5-amino-4-imidazolecarboxamide formyltransferase | 10-formyltetrahydrofolate(2-) + 5-amino-1-(5-phospho-D-ribosyl)imidazole-4-carboxamide(2-) <=> 5-formamido-1-(5-phospho-D-ribosyl)imidazole-4-carboxamide(2-) + (6S)-5,6,7,8-tetrahydrofolate | intracellular | 2.1.2.3 | Toce_1498 or Toce_0802 or Toce_1499 or MetaCyc_GHIS_1530_MONOMER | -
5-formaminoimidazole-4-carboxamide-1-beta-D-ribofuranosyl 5'-monophosphate synthetase | ATP + 5-amino-1-(5-phospho-D-ribosyl)imidazole-4-carboxamide(2-) + formate <=> 5-formamido-1-(5-phospho-D-ribosyl)imidazole-4-carboxamide(2-) + ADP + phosphate | intracellular | 6.3.4.- | Toce_1498 | -
10-Formyltetrahydrofolate:5'-phosphoribosylglycinamide formyltransferase | H(+) + N(2)-formyl-N(1)-(5-phospho-D-ribosyl)glycinamide(2-) + (6S)-5,6,7,8-tetrahydrofolate <=> 10-formyltetrahydrofolate(2-) + N(1)-(5-phospho-D-ribosyl)glycinamide(1-) | intracellular | 2.1.2.2 | Toce_1499 or Toce_0802 or Toce_1498 or MetaCyc_GHIS_1531_MONOMER | -
5-Phospho-D-ribosylamine:glycine ligase (ADP-forming) | H(+) + N(1)-(5-phospho-D-ribosyl)glycinamide(1-) + ADP + phosphate <=> glycine + ATP + 5-phosphonato-D-ribosylaminium(1-) | intracellular | 6.3.4.13 | Toce_1497 or MetaCyc_GHIS_1529_MONOMER | -
5-Formiminotetrahydrofolate:glycine N-formiminotransferase | glycine + 5-formimidoyltetrahydrofolate(2-) <=> N-formimidoylglycine zwitterion + (6S)-5,6,7,8-tetrahydrofolate | intracellular | 2.1.2.4 | Toce_1474 or MetaCyc_GHIS_488_MONOMER | -
5'-Inosinate phosphoribohydrolase | hypoxanthine + D-ribose 5-phosphate <=> IMP(2-) + H2O | intracellular | 3.2.2.12 | Toce_2097 | -
XMP:pyrophosphate phosphoribosyltransferase | 9H-xanthine + 5-phosphoribosyl diphosphate <=> diphosphate(3-) + 5'-xanthylate(2-) | intracellular | 2.4.2.22, 2.4.2.8 | Toce_2097 or MetaCyc_GHIS_46_MONOMER | -
GMP:diphosphate 5-phospho-alpha-D-ribosyltransferase | guanine + 5-phosphoribosyl diphosphate <=> diphosphate(3-) + GMP(3-) | intracellular | 2.4.2.22, 2.4.2.7, 2.4.2.8 | Toce_2097 or Toce_1365 or MetaCyc_GHIS_2144_MONOMER | -
Guanosine 5'-monophosphate phosphohydrolase | guanosine + phosphate <=> GMP(3-) + H2O | intracellular | 3.1.3.1, 3.1.3.2, 3.1.3.25, 3.1.3.31, 3.1.3.5, 3.1.3.6, 3.6.1.11 | Toce_1169 or MetaCyc_GHIS_1185_MONOMER or MetaCyc_GHIS_1701_MONOMER | -
GTP diphosphohydrolase (diphosphate-forming) | H2O + GTP <=> H(+) + diphosphate(3-) + GMP(3-) | intracellular | 3.5.4.25, 3.6.1.19, 3.6.1.55, 3.6.1.8, 3.6.1.9 | Toce_1782 | -
XTP pyrophosphohydrolase | H(+) + diphosphate(3-) + 5'-xanthylate(2-) <=> XTP(3-) + H2O | intracellular | 3.6.1.-, 3.6.1.19 | Toce_1782 | -
2'-Deoxyinosine-5'-triphosphate pyrophosphohydrolase | dITP + H2O <=> H(+) + diphosphate(3-) + dIMP | intracellular | 3.6.1.-, 3.6.1.19 | Toce_1782 | -
1-(5'-Phosphoribosyl)-5-amino-4-imidazolecarboxamide:pyrophosphate phosphoribosyltransferase | 5-phosphoribosyl diphosphate + 5-amino-4-imidazolecarboxyamide <=> diphosphate(3-) + 5-amino-1-(5-phospho-D-ribosyl)imidazole-4-carboxamide(2-) | intracellular | 2.4.2.7 | Toce_1365 | -
1-(5'-Phosphoribosyl)-5-amino-4-(N-succinocarboxamide)-imidazole AMP-lyase | (2S)-2-[5-amino-1-(5-O-phosphonato-beta-D-ribosyl)imidazole-4-carboxamido]succinate <=> 5-amino-1-(5-phospho-D-ribosyl)imidazole-4-carboxamide(2-) + fumarate(2-) | intracellular | 4.3.2.2 | Toce_1174 or MetaCyc_GHIS_1190_MONOMER | -
guanosine-3',5'-bis(diphosphate) 3'-diphosphohydrolase | H(+) + guanosine 3',5'-bis(diphosphate) + H2O <=> diphosphate(3-) + GDP(2-) | intracellular | 3.1.7.2 | MetaCyc_GHIS_1382_MONOMER | -
ATP:GDP phosphotransferase | H(+) + GTP + ADP <=> ATP + GDP(2-) | intracellular | 2.7.4.6, 2.7.4.8 | Toce_1649 or Toce_0871 | -
GTP phosphohydrolase | H(+) + H2O + GTP <=> H(+) + GDP(2-) + phosphate | intracellular | 3.6.1.15, 3.6.1.3, 3.6.1.5, 3.6.5.-, 3.6.5.1, 3.6.5.2, 3.6.5.3, 3.6.5.4, 3.6.5.5, 3.6.5.6, 3.6.5.n1 | MetaCyc_GHIS_989_MONOMER | -
ATP:sulfate adenylyltransferase | H(+) + ATP + sulfate <=> diphosphate(3-) + adenosine 5'-phosphosulfate | intracellular | 2.7.7.4 | MetaCyc_GHIS_783_MONOMER | -
ATP:adenylylsulfate 3'-phosphotransferase | H(+) + 3'-phosphoadenosine-5'-phosphosulfate + ADP <=> adenosine 5'-phosphosulfate + ATP | intracellular | 2.7.1.25 | MetaCyc_GHIS_783_MONOMER | -
Xanthosine 5'-phosphate phosphohydrolase | H2O + 5'-xanthylate(2-) <=> xanthosine + phosphate | intracellular | 3.1.3.5 | Toce_1169 or MetaCyc_GHIS_1185_MONOMER or MetaCyc_GHIS_1701_MONOMER | -
Xanthosine:orthophosphate ribosyltransferase | 9H-xanthine + alpha-D-ribose 1-phosphate(2-) <=> xanthosine + phosphate | intracellular | 2.4.2.-, 2.4.2.1 | Toce_0595 or MetaCyc_GHIS_603_MONOMER | -
inosine:phosphate alpha-D-ribosyltransferase | hypoxanthine + alpha-D-ribose 1-phosphate(2-) <=> inosine + phosphate | intracellular | 2.4.2.1, 2.4.2.15, 2.4.2.44 | Toce_0595 or MetaCyc_GHIS_603_MONOMER | -
Guanine aminohydrolase | H(+) + H2O + guanine <=> NH4(+) + 9H-xanthine | intracellular | 3.5.4.3 | MetaCyc_GHIS_2210_MONOMER | -
R02141 | H(+) + 4-ureido-5-imidazole carboxylate <=> 9H-xanthine + H2O | intracellular | 3.5.2.- | - | -
ATP:D-ribose-5-phosphate diphosphotransferase | H(+) + AMP + 5-phosphoribosyl diphosphate <=> ATP + D-ribose 5-phosphate | intracellular | 2.7.6.1 | Toce_0049 or MetaCyc_GHIS_49_MONOMER | -
D-Ribose 1,5-phosphomutase | alpha-D-ribose 1-phosphate(2-) <=> D-ribose 5-phosphate | intracellular | 5.4.2.2, 5.4.2.7 | Toce_0594 or Toce_0825 or MetaCyc_GHIS_602_MONOMER | -
ADP-ribose ribophosphohydrolase | H2O + ADP-D-ribose <=> 2 H(+) + AMP + D-ribose 5-phosphate | intracellular | 3.6.1.-, 3.6.1.13, 3.6.1.21, 3.6.1.53 | Toce_1274 | -
1-(5-Phosphoribosyl)-5-amino-4-carboxyimidazole:L-aspartate ligase (ADP-forming) | H(+) + (2S)-2-[5-amino-1-(5-O-phosphonato-beta-D-ribosyl)imidazole-4-carboxamido]succinate + ADP + phosphate <=> ATP + L-aspartate(1-) + 5-amino-1-(5-phosphonato-D-ribosyl)imidazole-4-carboxylate | intracellular | 6.3.2.6 | Toce_1505 or MetaCyc_GHIS_1537_MONOMER | -
5-carboxyamino-1-(5-phospho-D-ribosyl)imidazole carboxymutase | 5-amino-1-(5-phosphonato-D-ribosyl)imidazole-4-carboxylate <=> 5-carboxylatoamino-1-(5-O-phosphonato-D-ribosyl)imidazole(3-) | intracellular | 5.4.99.18 | Toce_1506 or MetaCyc_GHIS_1538_MONOMER | -
ATP:ADP phosphatransferase | ATP + ADP <=> ATP + ADP | intracellular | 2.4.2.12, 2.7.4.6, 3.6.4.10 | Toce_1649 or Toce_0871 | -
ATP:AMP phosphotransferase | AMP + ATP <=> 2 ADP | intracellular | 2.7.4.3 | Toce_0139 or MetaCyc_GHIS_139_MONOMER | -
ATP:IDP phosphotransferase | H(+) + ATP + IDP <=> ITP(3-) + ADP | intracellular | 2.7.4.6 | Toce_1649 | -
guanosine 3'-diphosphate 5'-triphosphate 5'-phosphohydrolase | 2 H(+) + guanosine 3',5'-bis(diphosphate) + phosphate <=> H(+) + guanosine 3'-diphosphate 5'-triphosphate + H2O | intracellular | 3.6.1.11, 3.6.1.40 | Toce_0110 or MetaCyc_GHIS_110_MONOMER | -
ATP:GTP 3'-diphosphotransferase | H(+) + AMP + guanosine 3'-diphosphate 5'-triphosphate <=> ATP + GTP | intracellular | 2.7.6.5 | Toce_1364 or MetaCyc_GHIS_1382_MONOMER | -
2',3'-Cyclic GMP 3'-nucleotidohydrolase | H2O + 2',3'-cyclic GMP <=> H(+) + 3'-GMP | intracellular | 3.1.4.16 | Toce_1667 | -
2',3'-Cyclic AMP 3'-nucleotidohydrolase | H2O + 2',3'-cyclic AMP <=> H(+) + 3'-AMP | intracellular | 3.1.4.16 | Toce_1667 | -
ATP:dIDP phosphotransferase | dIDP + ATP <=> dITP + ADP | intracellular | 2.7.4.6 | Toce_1649 | -
ATP phosphohydrolase | H2O + ATP <=> H(+) + ADP + phosphate | intracellular | 3.6.3.6 | Toce_1719 or Toce_1720 or Toce_1721 or Toce_1722 or Toce_1723 or Toce_1724 or Toce_1725 or Toce_1726 or Toce_2040 or Toce_2041 or Toce_2042 or Toce_2043 or Toce_2044 or Toce_2045 or Toce_2046 or Toce_2047 or Toce_2048 or MetaCyc_GHIS_1187_MONOMER or MetaCyc_GHIS_462_MONOMER or MetaCyc_GHIS_918_MONOMER or MetaCyc_GHIS_285_MONOMER or MetaCyc_GHIS_1236_MONOMER | -
ATP:adenosine 5'-phosphotransferase | H(+) + AMP + ADP <=> adenosine + ATP | intracellular | 2.7.1.20, 2.7.1.74 | Toce_1169 | -
Adenosine 5'-monophosphate phosphohydrolase | adenosine + phosphate <=> AMP + H2O | intracellular | 3.1.3.1, 3.1.3.2, 3.1.3.31, 3.1.3.5, 3.1.3.6, 3.6.1.11, 3.6.1.5, 3.6.1.9 | Toce_1169 or MetaCyc_GHIS_1185_MONOMER or MetaCyc_GHIS_1701_MONOMER | -
Adenosine:phosphate alpha-D-ribosyltransferase | adenosine + phosphate <=> adenine + alpha-D-ribose 1-phosphate(2-) | intracellular | 2.4.2.1, 2.4.2.28 | Toce_0595 or MetaCyc_GHIS_603_MONOMER | -
Adenosine ribohydrolase | H2O + adenosine <=> adenine + beta-D-ribose | intracellular | 3.2.2.1, 3.2.2.7, 3.2.2.8 | Toce_0595 | -
guanosine:phosphate alpha-D-ribosyltransferase | guanine + alpha-D-ribose 1-phosphate(2-) <=> guanosine + phosphate | intracellular | 2.4.2.1, 2.4.2.15 | Toce_0595 or MetaCyc_GHIS_603_MONOMER | -

Subsystem: Purine metabolism